Reactions with no subsystem in Segatella copri DSM 18205 (part 2 of 2)
Subsystem of . (ModelSEED/MicrobiomeNotebooks), a genome-scale metabolic model of Segatella copri DSM 18205. It holds 244 reactions and 186 genes.

reaction | equation | compartment | EC | gene rule | PMID
rxn08076_c0: N-Acetyl-D-glucosamine(anhydrous)N-Acetylmuramyl-tetrapeptide amidase | H2O + N-Acetyl-D-glucosamine(anhydrous)N-Acetylmuramyl-tetrapeptide <=> L-alanine-D-glutamate-meso-2,6-diaminoheptanedioate-D-alanine + N-Acetyl-D-glucosamine(anhydrous)N-Acetylmuramic acid | cytosol | - | IHFGKI_00940 or IHFGKI_01260 or IHFGKI_01540 or IHFGKI_02795 or IHFGKI_03815 or IHFGKI_04670 or IHFGKI_04830 or IHFGKI_06585 or IHFGKI_06680 or IHFGKI_08560 | -
rxn05376_c0: 12-methyl-3-oxo-tetra-decanoyl-ACP:NADP+ oxidoreductase | NADPH + H+ + 12-methyl-3-oxo-tetra-decanoyl-ACP <=> NADP + 12-methyl-3-hydroxy-tetra-decanoyl-ACP | cytosol | 1.1.1.0 | IHFGKI_00250 | -
rxn10258_c0: isohexadecanoyl-Diacylglycerol kinase | ATP + 1,2-Diisohexadecanoyl-sn-glycerol => ADP + 1,2-diisohexadecanoyl-sn-glycerol 3-phosphate | cytosol | 2.7.1.107 | IHFGKI_06640 | -
rxn10225_c0: isohexadecanoyl-phosphatidate cytidylyltransferase | CTP + 1,2-diisohexadecanoyl-sn-glycerol 3-phosphate => PPi + H+ + CDP-1,2-diisohexadecanoylglycerol | cytosol | 2.7.7.41 | IHFGKI_08340 | -
rxn08299_c0: diacylglycerol kinase (n-C18:0) | ATP + 1,2-Diacyl-sn-glycerol dioctadecanoyl => ADP + 1,2-dioctadecanoyl-sn-glycerol 3-phosphate | cytosol | 2.7.1.107 | IHFGKI_06640 | -
rxn08311_c0: CDP-diacylglycerol synthetase (n-C18:0) | CTP + 1,2-dioctadecanoyl-sn-glycerol 3-phosphate => PPi + H+ + CDP-1,2-dioctadecanoylglycerol | cytosol | 2.7.7.41 | IHFGKI_08340 | -
rxn05380_c0: 14-methyl-3-oxo-hexa-decanoyl-ACP:NADP+ oxidoreductase | NADPH + H+ + 14-methyl-3-oxo-hexa-decanoyl-ACP <=> NADP + 14-methyl-3-hydroxy-hexa-decanoyl-ACP | cytosol | 1.1.1.0 | IHFGKI_00250 | -
rxn05381_c0: 14-methyl-3-hydroxy-hexa-decanoyl-ACP hydro-lyase | 14-methyl-3-hydroxy-hexa-decanoyl-ACP <=> H2O + 14-methyl-trans-hexa-dec-2-enoyl-ACP | cytosol | 4.2.1.0 | IHFGKI_07950 | -
rxn05438_c0: 14-methyl-trans-hexa-dec-2-enoyl-ACP:NAD+ oxidoreductase (A-specific) | NADH + H+ + 14-methyl-trans-hexa-dec-2-enoyl-ACP => NAD + 14-methyl-hexa-decanoyl-ACP | cytosol | 1.3.1.0 | IHFGKI_11575 | -
rxn00137_c0: Adenosine 3',5'-bisphosphate 3'-phosphohydrolase | H2O + Adenosine 3-5-bisphosphate => Phosphate + AMP | cytosol | 3.1.3.7 | IHFGKI_00275 | -
rxn09450_c0: fatty-acid--CoA ligase (hexadecenoate), peroxisomal | ATP + CoA + hexadecenoate => PPi + AMP + Hexadecenoyl-CoA | cytosol | - | IHFGKI_02750 or IHFGKI_02755 or IHFGKI_13440 | -
rxn08380_c0: 1-Deoxy-D-xylulose kinase | ATP + 1-Deoxy-D-xylulose => ADP + H+ + 1-deoxy-D-xylulose5-phosphate | cytosol | 2.7.1.- | IHFGKI_05410 | -
rxn05397_c0: 11-methyl-3-oxo-dodecanoyl-ACP:NADP+ oxidoreductase | NADPH + H+ + 11-methyl-3-oxo-dodecanoyl-ACP <=> NADP + 11-methyl-3-hydroxy-dodecanoyl-ACP | cytosol | 1.1.1.0 | IHFGKI_00250 | -
rxn05398_c0: 11-methyl-3-hydroxy-dodecanoyl-ACP hydro-lyase | 11-methyl-3-hydroxy-dodecanoyl-ACP <=> H2O + 11-methyl-trans-dodec-2-enoyl-ACP | cytosol | 4.2.1.0 | IHFGKI_07950 | -
rxn05442_c0: 11-methyl-trans-dodec-2-enoyl-ACP:NAD+ oxidoreductase (A-specific) | NADH + H+ + 11-methyl-trans-dodec-2-enoyl-ACP => NAD + 11-methyl-dodecanoyl-ACP | cytosol | 1.3.1.0 | IHFGKI_11575 | -
rxn05405_c0: 15-methyl-3-oxo-hexa-decanoyl-ACP:NADP+ oxidoreductase | NADPH + H+ + 15-methyl-3-oxo-hexa-decanoyl-ACP <=> NADP + 15-methyl-3-hydroxy-hexa-decanoyl-ACP | cytosol | 1.1.1.0 | IHFGKI_00250 | -
rxn05406_c0: 15-methyl-3-hydroxy-hexa-decanoyl-ACP hydro-lyase | 15-methyl-3-hydroxy-hexa-decanoyl-ACP <=> H2O + 15-methyl-trans-hexa-dec-2-enoyl-ACP | cytosol | 4.2.1.0 | IHFGKI_07950 | -
rxn05444_c0: 15-methyl-trans-hexa-dec-2-enoyl-ACP:NAD+ oxidoreductase (A-specific) | NADH + H+ + 15-methyl-trans-hexa-dec-2-enoyl-ACP => NAD + 15-methyl-hexa-decanoyl-ACP | cytosol | 1.3.1.0 | IHFGKI_11575 | -
rxn00547_c0: ATP:D-fructose 6-phosphotransferase | ATP + D-Fructose => ADP + H+ + D-fructose-6-phosphate | cytosol | 2.7.1.1, 2.7.1.4 | IHFGKI_00150 or IHFGKI_12585 | -
rxn08089_c0: 1-octadec-7-enoyl-sn-glycerol 3-phosphate O-acyltransferase (n-C18:1) | H+ + Octadecenoyl-ACP + 1-octadec-11-enoyl-sn-glycerol 3-phosphate => ACP + 1,2-dioctadec-11-enoyl-sn-glycerol 3-phosphate | cytosol | 2.3.1.51 | IHFGKI_07835 | -
rxn10269_c0: anteisopentadecanoyl-Phosphatidylglycerophosphate phosphohydrolase | H2O + Dianteisopentadecanoylphosphatidylglycerophosphate => Phosphate + H+ + Dianteisopentadecanoylphosphatidylglycerol | cytosol | 3.1.3.27 | IHFGKI_01420 or IHFGKI_10330 | -
rxn10253_c0: isoheptadecanoyl-Diacylglycerol kinase | ATP + 1,2-Diisoheptadecanoyl-sn-glycerol <=> ADP + 1,2-diisoheptadecanoyl-sn-glycerol 3-phosphate | cytosol | 2.7.1.107 | IHFGKI_06640 | -
rxn10220_c0: isoheptadecanoyl-phosphatidate cytidylyltransferase | CTP + 1,2-diisoheptadecanoyl-sn-glycerol 3-phosphate => PPi + H+ + CDP-1,2-diisoheptadecanoylglycerol | cytosol | 2.7.7.41 | IHFGKI_08340 | -
rxn07979_c0: 3-hydroxyacyl-[acyl-carrier-protein] dehydratase (n-C18:0) | R-3-Hydroxyoctadecanoyl-acyl-carrierprotein- <=> H2O + trans-octadec-2-enoyl-[acyl-carrier protein] | cytosol | 4.2.1.61 | IHFGKI_07950 | -
rxn08396_c0: enoyl-[acyl-carrier-protein] reductase (NADH) (n-C18:0) | NADH + H+ + trans-octadec-2-enoyl-[acyl-carrier protein] <=> NAD + Octadecanoyl-ACP | cytosol | 1.3.1.9 | IHFGKI_11575 | -
rxn10266_c0: anteisoheptadecanoyl-Phosphatidylglycerophosphate phosphohydrolase | H2O + Dianteisoheptadecanoylphosphatidylglycerophosphate => Phosphate + H+ + Dianteisoheptadecanoylphosphatidylglycerol | cytosol | 3.1.3.27 | IHFGKI_01420 or IHFGKI_10330 | -
rxn02187_c0: 2-Acetolactate methylmutase | ALCTT <=> 2-Oxo-3-hydroxyisovalerate | cytosol | 5.4.99.3 | IHFGKI_07265 | -
rxn09102_c0: phosphatidylglycerol phosphate phosphatase (n-C14:0) | H2O + Phosphatidylglycerophosphate ditetradecanoyl => Phosphate + H+ + Phosphatidylglycerol ditetradecanoyl | cytosol | 3.1.3.27 | IHFGKI_01420 or IHFGKI_10330 | -
rxn05460_c0: 3-Oxooctodecanoyl-ACP:malonyl-[acyl-carrier-protein] C-acyltransferase (decarboxylating) | hexadecanoyl-acp + Malonyl-acyl-carrierprotein- => CO2 + ACP + 3-Oxooctodecanoyl-ACP | cytosol | 2.3.1.0 | IHFGKI_12145 | -
rxn05461_c0: 3-Hydroxyoctodecanoyl-ACP:NADP+ oxidoreductase | NADPH + H+ + 3-Oxooctodecanoyl-ACP <=> NADP + 3-Hydroxyoctodecanoyl-ACP | cytosol | 1.1.1.0 | IHFGKI_00250 or IHFGKI_00250 or IHFGKI_06305 | -
rxn05462_c0: trans-Octodec-2-enoyl-ACP hydro-lyase | 3-Hydroxyoctodecanoyl-ACP <=> H2O + trans-Octodec-2-enoyl-ACP | cytosol | 4.2.1.0 | IHFGKI_07950 | -
rxn05464_c0: trans-Octodec-2-enoyl-ACP:NAD+ oxidoreductase (A-specific) | NADH + H+ + trans-Octodec-2-enoyl-ACP => NAD + Octodecanoyl-ACP | cytosol | 1.3.1.0 | IHFGKI_11575 | -
rxn10257_c0: anteisopentadecanoyl-Diacylglycerol kinase | ATP + 1,2-Dianteisopentadecanoyl-sn-glycerol <=> ADP + 1,2-dianteisopentadecanoyl-sn-glycerol 3-phosphate | cytosol | 2.7.1.107 | IHFGKI_06640 | -
rxn10224_c0: anteisopentadecanoyl-phosphatidate cytidylyltransferase | CTP + 1,2-dianteisopentadecanoyl-sn-glycerol 3-phosphate => PPi + H+ + CDP-1,2-dianteisopentadecanoylglycerol | cytosol | 2.7.7.41 | IHFGKI_08340 | -
rxn05393_c0: 9-methyl-3-oxo-decanoyl-ACP:NADP+ oxidoreductase | NADPH + H+ + 9-methyl-3-oxo-decanoyl-ACP <=> NADP + 9-methyl-3-hydroxy-decanoyl-ACP | cytosol | 1.1.1.0 | IHFGKI_00250 | -
rxn05294_c0: DNA synthesis | 0.516638 dATP + 0.516638 dCTP + 0.516638 dGTP + 0.516638 TTP => DNA + 2.06655 PPi | cytosol | - | IHFGKI_00525 and IHFGKI_13290 and IHFGKI_03555 and IHFGKI_12940 and (IHFGKI_04815 or IHFGKI_06325) and IHFGKI_00400 and IHFGKI_08675 and IHFGKI_04575 and IHFGKI_07375 and IHFGKI_13940 and IHFGKI_07870 and (IHFGKI_06515 or IHFGKI_08675) and IHFGKI_00950 | -
rxn05247_c0: FACOAL140(ISO) | ATP + CoA + fa1 => PPi + AMP + fa1coa | cytosol | 6.2.1.3 | IHFGKI_02750 or IHFGKI_02755 or IHFGKI_13440 | -
rxn09101_c0: phosphatidylglycerol phosphate phosphatase (n-C14:0) | H2O + Phosphatidylglycerophosphate didodecanoyl => Phosphate + H+ + Phosphatidylglycerol didodecanoyl | cytosol | 3.1.3.27 | IHFGKI_01420 or IHFGKI_10330 | -
rxn10267_c0: isotetradecanoyl-Phosphatidylglycerophosphate phosphohydrolase | H2O + Diisotetradecanoylphosphatidylglycerophosphate => Phosphate + H+ + Diisotetradecanoylphosphatidylglycerol | cytosol | 3.1.3.27 | IHFGKI_01420 or IHFGKI_10330 | -
rxn05441_c0: 9-methyl-trans-dec-2-enoyl-ACP:NAD+ oxidoreductase (A-specific) | NADH + H+ + 9-methyl-trans-dec-2-enoyl-ACP => NAD + 9-methyl-decanoyl-ACP | cytosol | 1.3.1.0 | IHFGKI_11575 | -
rxn03892_c0: PPTT | Isopentenyldiphosphate + pendp => PPi + H+ + all-trans-Hexaprenyl diphosphate | cytosol | 2.5.1.-, 2.5.1.33 | IHFGKI_12405 | -
rxn03891_c0: trans-hexaprenyltranstransferase | Isopentenyldiphosphate + all-trans-Hexaprenyl diphosphate => PPi + H+ + all-trans-Heptaprenyl diphosphate | cytosol | 2.5.1.-, 2.5.1.30 | IHFGKI_12405 | -
rxn12008_c0: rxn12008 | Isopentenyldiphosphate + all-trans-Heptaprenyl diphosphate => PPi + H+ + Farnesylfarnesylgeraniol | cytosol | 2.5.1.- | IHFGKI_12405 | -
rxn05445_c0: 4-methyl-trans-pent-2-enoyl-ACP:NAD+ oxidoreductase (A-specific) | NADH + H+ + 4-methyl-trans-pent-2-enoyl-ACP => NAD + 4-methyl-pentanoyl-ACP | cytosol | 1.3.1.0 | IHFGKI_11575 | -
rxn05449_c0: 12-methyl-trans-tridec-2-enoyl-ACP:NAD+ oxidoreductase (A-specific) | NADH + H+ + 12-methyl-trans-tridec-2-enoyl-ACP => NAD + 12-methyl-tridecanoyl-ACP | cytosol | 1.3.1.0 | IHFGKI_11575 | -
rxn00743_c0: Glycerone phosphate phosphohydrolase (alkaline optimum) | H2O + Glycerone-phosphate => Phosphate + Glycerone | cytosol | 3.1.3.1, 3.1.3.2 | IHFGKI_12770 | -
rxn05252_c0: FACOAL170(ISO) | ATP + CoA + fa11 => PPi + AMP + fa11coa | cytosol | 6.2.1.3 | IHFGKI_02750 or IHFGKI_02755 or IHFGKI_13440 | -
rxn05249_c0: FACOAL150(ISO) | ATP + CoA + fa3 => PPi + AMP + fa3coa | cytosol | 6.2.1.3 | IHFGKI_02750 or IHFGKI_02755 or IHFGKI_13440 | -
rxn08898_c0: murein D,D-endopeptidase (murein4px4px4p) (periplasm) | H2O + three disacharide linked murein units (tetrapeptide crosslinked tetrapeptide (A2pm->D-ala) & tetrapeptide corsslinked tetrapeptide (A2pm->D-ala)) (middle of chain) <=> three disacharide linked murein units (tetrapeptide crosslinked tetrapeptide (A2pm->D-ala), one uncrosslinked tetrapaptide) (middle of chain) | cytosol | - | IHFGKI_09895 or IHFGKI_10575 | -
rxn08294_c0: diacylglycerol kinase (n-C12:0) | ATP + 1,2-Diacyl-sn-glycerol didodecanoyl => ADP + 1,2-didodecanoyl-sn-glycerol 3-phosphate | cytosol | 2.7.1.107 | IHFGKI_06640 | -
rxn08306_c0: CDP-diacylglycerol synthetase (n-C12:0) | CTP + 1,2-didodecanoyl-sn-glycerol 3-phosphate => PPi + H+ + CDP-1,2-didodecanoylglycerol | cytosol | 2.7.7.41 | IHFGKI_08340 | -
rxn05414_c0: 6-methyl-3-oxo-heptanoyl-ACP:NADP+ oxidoreductase | NADPH + H+ + 6-methyl-3-oxo-heptanoyl-ACP <=> NADP + 6-methyl-3-hydroxy-heptanoyl-ACP | cytosol | 1.1.1.0 | IHFGKI_00250 | -
rxn08549_c0: glycerol-3-phosphate acyltransferase (C16:0) | 2 H+ + Glycerol-3-phosphate + Palmitoyl-ACP => ACP + 1-hexadecanoyl-sn-glycerol 3-phosphate | cytosol | 2.3.1.15 | IHFGKI_12140 | -
rxn05447_c0: 8-methyl-trans-non-2-enoyl-ACP:NAD+ oxidoreductase (A-specific) | NADH + H+ + 8-methyl-trans-non-2-enoyl-ACP => NAD + 8-methyl-nonanoyl-ACP | cytosol | 1.3.1.0 | IHFGKI_11575 | -
rxn05740_c0: 1,4-alpha-glucan-branching enzyme | Phosphate + Glycogen <=> Glucose-1-phosphate + glycogen(n-1) | cytosol | - | IHFGKI_06380 | -
rxn08941_c0: Maltodextrin phosphorylase (maltopentaose) | Phosphate + Maltopentaose <=> Glucose-1-phosphate + Maltotetraose | cytosol | - | IHFGKI_06380 | -
rxn08942_c0: Maltodextrin phosphorylase (maltohexaose) | Phosphate + Maltohexaose <=> Glucose-1-phosphate + Maltopentaose | cytosol | - | IHFGKI_06380 | -
rxn10199_c0: Peptidoglycan subunit synthesis | Undecaprenyl-diphospho-N-acetylmuramoyl--N-acetylglucosamine-L-ala-D-glu-meso-2-6-diaminopimeloyl-D-ala-D-ala + Peptidoglycan polymer (n-1 subunits) <=> Bactoprenyl diphosphate + Peptidoglycan polymer (n subunits) | cytosol | - | IHFGKI_07720 | -
rxn05295_c0: mRNA synthesis | 0.400316 CTP + 0.645033 GTP + 0.432248 UTP + 0.524271 ATP => mRNA + 2.00187 PPi | cytosol | - | (IHFGKI_02480 or IHFGKI_03915 or IHFGKI_03935 or IHFGKI_06845 or IHFGKI_10445) and IHFGKI_12150 and IHFGKI_11630 and IHFGKI_14235 and IHFGKI_12985 and IHFGKI_00760 and (IHFGKI_14065 or IHFGKI_14070) | -
rxn10052_c0: adenylate kinase (Inorganic triphosphate) | AMP + Triphosphate <=> ADP + PPi | cytosol | - | IHFGKI_14350 | -
rxn07977_c0: 3-hydroxyacyl-[acyl-carrier-protein] dehydratase (n-C14:1) | (R)-3-hydroxy-cis-myristol-7-eoyl-[acyl-carrier protein] <=> H2O + trans-3-cis-7-myristoleoyl-[acyl-carrier protein] | cytosol | 4.2.1.61 | IHFGKI_07950 | -
rxn05368_c0: 8-methyl-3-oxo-decanoyl-ACP:NADP+ oxidoreductase | NADPH + H+ + 8-methyl-3-oxo-decanoyl-ACP <=> NADP + 8-methyl-3-hydroxy-decanoyl-ACP | cytosol | 1.1.1.0 | IHFGKI_00250 | -
rxn05360_c0: 4-methyl-3-oxo-hexanoyl-ACP:NADP+ oxidoreductase | NADPH + H+ + 4-methyl-3-oxo-hexanoyl-ACP <=> NADP + 4-methyl-3-hydroxy-hexanoyl-ACP | cytosol | 1.1.1.0 | IHFGKI_00250 | -
rxn05361_c0: 4-methyl-3-hydroxy-hexanoyl-ACP hydro-lyase | 4-methyl-3-hydroxy-hexanoyl-ACP <=> H2O + 4-methyl-trans-hex-2-enoyl-ACP | cytosol | 4.2.1.0 | IHFGKI_07950 | -
rxn05433_c0: 4-methyl-trans-hex-2-enoyl-ACP:NAD+ oxidoreductase (A-specific) | NADH + H+ + 4-methyl-trans-hex-2-enoyl-ACP => NAD + 4-methyl-hexanoyl-ACP | cytosol | 1.3.1.0 | IHFGKI_11575 | -
rxn09104_c0: phosphatidylglycerol phosphate phosphatase (n-C16:0) | H2O + Phosphatidylglycerophosphate dihexadecanoyl => Phosphate + H+ + Phosphatidylglycerol dihexadecanoyl | cytosol | 3.1.3.27 | IHFGKI_01420 or IHFGKI_10330 | -
rxn09296_c0: hydrogen peroxide reductase (thioredoxin) | H2O2 + trdrd => 2 H2O + trdox | cytosol | 1.11.1.- | IHFGKI_06945 | -
rxn09107_c0: phosphatidylglycerol phosphate phosphatase (n-C18:1) | H2O + Phosphatidylglycerophosphate dioctadec-11-enoyl => Phosphate + H+ + Phosphatidylglycerol dioctadec-11-enoyl | cytosol | 3.1.3.27 | IHFGKI_01420 or IHFGKI_10330 | -
rxn06526_c0: protein-dithiol:NADP+ oxidoreductase | NADP + Protein dithiol <=> NADPH + H+ + Protein disulfide | cytosol | 1.8.1.8 | IHFGKI_04405 | -
rxn00950_c0: Cystathionine L-homocysteine-lyase (deaminating) | H2O + Cystathionine => NH3 + Pyruvate + Homocysteine | cytosol | 4.4.1.8 | IHFGKI_13970 | -
rxn00460_c0: UTP:pyruvate 2-O-phosphotransferase | Pyruvate + UTP => UDP + Phosphoenolpyruvate + H+ | cytosol | 2.7.1.40 | IHFGKI_07080 | -
rxn00411_c0: CTP:pyruvate 2-O-phosphotransferase | Pyruvate + CTP => Phosphoenolpyruvate + H+ + CDP | cytosol | 2.7.1.40 | IHFGKI_07080 | -
rxn10268_c0: isopentadecanoyl-Phosphatidylglycerophosphate phosphohydrolase | H2O + Diisopentadecanoylphosphatidylglycerophosphate => Phosphate + H+ + Diisopentadecanoylphosphatidylglycerol | cytosol | 3.1.3.27 | IHFGKI_01420 or IHFGKI_10330 | -
rxn08131_c0: 4-amino-2-methyl-5-phosphomethylpyrimidine synthetase | H2O + NAD + AIR <=> NADH + 2 Formate + 4 H+ + 4-Amino-5-phosphomethyl-2-methylpyrimidine | cytosol | - | IHFGKI_05780 | -
rxn10255_c0: isotetradecanoyl-Diacylglycerol kinase | ATP + 1,2-Diisotetradecanoyl-sn-glycerol <=> ADP + 1,2-diisotetradecanoyl-sn-glycerol 3-phosphate | cytosol | 2.7.1.107 | IHFGKI_06640 | -
rxn10222_c0: isotetradecanoyl-phosphatidate cytidylyltransferase | CTP + 1,2-diisotetradecanoyl-sn-glycerol 3-phosphate => PPi + H+ + CDP-1,2-diisotetradecanoylglycerol | cytosol | 2.7.7.41 | IHFGKI_08340 | -
rxn05372_c0: 10-methyl-3-oxo-dodecanoyl-ACP:NADP+ oxidoreductase | NADPH + H+ + 10-methyl-3-oxo-dodecanoyl-ACP <=> NADP + 10-methyl-3-hydroxy-dodecanoyl-ACP | cytosol | 1.1.1.0 | IHFGKI_00250 | -
rxn05373_c0: 10-methyl-3-hydroxy-dodecanoyl-ACP hydro-lyase | 10-methyl-3-hydroxy-dodecanoyl-ACP <=> H2O + 10-methyl-trans-dodec-2-enoyl-ACP | cytosol | 4.2.1.0 | IHFGKI_07950 | -
rxn05436_c0: 10-methyl-trans-dodec-2-enoyl-ACP:NAD+ oxidoreductase (A-specific) | NADH + H+ + 10-methyl-trans-dodec-2-enoyl-ACP => NAD + 10-methyl-dodecanoyl-ACP | cytosol | 1.3.1.0 | IHFGKI_11575 | -
rxn05426_c0: 12-methyl-3-oxo-tridecanoyl-ACP:NADP+ oxidoreductase | NADPH + H+ + 12-methyl-3-oxo-tridecanoyl-ACP <=> NADP + 12-methyl-3-hydroxy-tridecanoyl-ACP | cytosol | 1.1.1.0 | IHFGKI_00250 | -
rxn09448_c0: fatty-acid--CoA ligase (octadecenoate) | ATP + CoA + octadecenoate => PPi + AMP + Octadecenoyl-CoA | cytosol | - | IHFGKI_02750 or IHFGKI_02755 or IHFGKI_13440 | -
rxn09014_c0: Nucleoside triphosphate pyrophosphorylase (dttp) | H2O + TTP => PPi + 2 H+ + dTMP | cytosol | 3.6.1.- | IHFGKI_05735 | -
rxn08295_c0: diacylglycerol kinase (n-C14:0) | ATP + 1,2-Diacyl-sn-glycerol ditetradecanoyl => ADP + 1,2-ditetradecanoyl-sn-glycerol 3-phosphate | cytosol | 2.7.1.107 | IHFGKI_06640 | -
rxn11663_c0: 4-(phosphonooxy)threonine:NAD oxidoreductase | NAD + 4-(Phosphonooxy)-threonine => NADH + CO2 + 3-Amino-2-oxopropyl phosphate | cytosol | 1.1.1.262 | IHFGKI_02015 | -
rxn08298_c0: diacylglycerol kinase (n-C16:1) | ATP + 1,2-Diacyl-sn-glycerol dihexadec-9-enoyl => ADP + 1,2-dihexadec-9-enoyl-sn-glycerol 3-phosphate | cytosol | 2.7.1.107 | IHFGKI_06640 | -
rxn08310_c0: CDP-diacylglycerol synthetase (n-C16:1) | CTP + 1,2-dihexadec-9-enoyl-sn-glycerol 3-phosphate => PPi + H+ + CDP-1,2-dihexadec-9-enoylglycerol | cytosol | 2.7.7.41 | IHFGKI_08340 | -
rxn14061_c0: trans,trans,cis-geranylgeranyl-diphosphate:isopentenyl-diphosphategeranylgeranylcistransferase | Isopentenyldiphosphate + trans,trans,cis-Geranylgeranyl diphosphate => PPi + H+ + ditrans,dicis-Pentaprenyl diphosphate | cytosol | 2.5.1.-, 2.5.1.31 | IHFGKI_11700 | -
rxn14333_c0: ditrans,dicis-pentaprenyl-diphosphate:isopentenyl-diphosphatepentaprenylcistransferase | Isopentenyldiphosphate + ditrans,dicis-Pentaprenyl diphosphate => PPi + H+ + ditrans,tricis-Hexaprenyl diphosphate | cytosol | 2.5.1.-, 2.5.1.31 | IHFGKI_11700 | -
rxn14334_c0: ditrans,tricis-hexaprenyl-diphosphate:isopentenyl-diphosphatehexaprenylcistransferase | Isopentenyldiphosphate + ditrans,tricis-Hexaprenyl diphosphate => PPi + H+ + ditrans,tetracis-Heptaprenyl diphosphate | cytosol | 2.5.1.-, 2.5.1.31 | IHFGKI_11700 | -
rxn14040_c0: ditrans,tetracis-heptaprenyl-diphosphate:isopentenyl-diphosphateheptaprenylcistransferase | Isopentenyldiphosphate + ditrans,tetracis-Heptaprenyl diphosphate => PPi + H+ + ditrans,pentacis-Octaprenyl diphosphate | cytosol | 2.5.1.-, 2.5.1.31 | IHFGKI_11700 | -
rxn14011_c0: ditrans,pentacis-octaprenyl-diphosphate:isopentenyl-diphosphateoctaprenylcistransferase | Isopentenyldiphosphate + ditrans,pentacis-Octaprenyl diphosphate => PPi + H+ + ditrans,hexacis-Nonaprenyl diphosphate | cytosol | 2.5.1.-, 2.5.1.31 | IHFGKI_11700 | -
rxn13957_c0: ditrans,hexacis-nonaprenyl-diphosphate:isopentenyl-diphosphatenonaprenylcistransferase | Isopentenyldiphosphate + ditrans,hexacis-Nonaprenyl diphosphate => PPi + H+ + all trans Decaprenyl diphosphate | cytosol | 2.5.1.-, 2.5.1.31 | IHFGKI_11700 | -
rxn05030_c0: di-trans,poly-cis-decaprenyl-diphosphate:isopentenyl-diphosphate undecaprenylcistransferase | Isopentenyldiphosphate + all trans Decaprenyl diphosphate => PPi + H+ + Bactoprenyl diphosphate | cytosol | 2.5.1.-, 2.5.1.31 | IHFGKI_11700 | -
sul00008_c0: sul00008_c | L-Lactate + DsrC-disulfide-form => DsrC-L-Cysteine + Pyruvate | cytosol | - | IHFGKI_01195 and IHFGKI_01190 | -
rxn04132_c0: rxn04132 | H2O + 5-Hydroxyisourate => CO2 + H+ + (R)-Allantoin | cytosol | - | - | -
rxn00064_c0: ATP aminohydrolase | H2O + ATP + H+ => NH3 + ITP | cytosol | 3.5.4.18 | - | -
rxn04133_c0: rxn04133 | H2O + 5-Hydroxyisourate => CO2 + H+ + Allantoin | cytosol | - | - | -
rxn23589_c0: RXN-13329 | NH3 + Glyoxalate => H2O + Iminoglycine | cytosol | - | - | -
rxn08502_e0: enterobactin Fe(III) binding (spontaneous) | Enterobactin + fe3 <=> Fe-enterochlin | extracellular | - | - | -
rxn10484_c0: diaminopimelate dehydrogenase | NADPH + NH3 + 2 H+ + tetrahydrodipicolinate => NADP + meso-2,6-Diaminopimelate | cytosol | - | - | -
rxn05293_c0: 2C-methyl-D-erythritol 2,4 cyclodiphosphate dehydratase | NADH + H+ + 2-C-methyl-D-erythritol2-4-cyclodiphosphate => H2O + NAD + 1-Hydroxy-2-methyl-2-butenyl 4-diphosphate | cytosol | - | - | -
rxn05229_c0: NCAIR synthetase and NCAIR mutase | ATP + H2CO3 + AIR => ADP + Phosphate + H+ + 5'-Phosphoribosyl-4-carboxy-5-aminoimidazole | cytosol | - | - | -
rxn09341_c0: UDP-N-acetyl-D-glucosamine pyrophosphohydrolase (periplasm) | N-Acetyl-D-glucosamine1-phosphate + 2 H+ + UMP => H2O + UDP-N-acetylglucosamine | cytosol | 3.6.1.45 | - | -
rxn10307_c0: palmitoyl-lipoteichoic acid synthesis (n=24), linked, N-acetylglucosamine substituted | 24 UDP-N-acetylglucosamine + Palmitoyllipoteichoic acid (n=24), linked, unsubstituted <=> 24 UDP + Palmitoyllipoteichoic acid (n=24), linked, N-acetyl-D-glucosamine | cytosol | 2.7.8.- | IHFGKI_03475 | -
rxn10314_c0: anteisopentadecanoyl-lipoteichoic acid synthesis (n=24), linked, N-acetylglucosamine substituted | 24 UDP-N-acetylglucosamine + Anteisopentadecanoyllipoteichoic acid (n=24), linked, unsubstituted <=> 24 UDP + Anteisopentadecanoyllipoteichoic acid (n=24), linked, N-acetyl-D-glucosamine | cytosol | 2.7.8.- | IHFGKI_03475 | -
rxn10313_c0: isopentadecanoyl-lipoteichoic acid synthesis (n=24), linked, N-acetylglucosamine substituted | 24 UDP-N-acetylglucosamine + Isopentadecanoyllipoteichoic acid (n=24), linked, unsubstituted <=> 24 UDP + Isopentadecanoyllipoteichoic acid (n=24), linked, N-acetyl-D-glucosamine | cytosol | 2.7.8.- | IHFGKI_03475 | -
rxn10309_c0: stearoyl-lipoteichoic acid synthesis (n=24), linked, N-acetylglucosamine substituted | 24 UDP-N-acetylglucosamine + Stearoyllipoteichoic acid (n=24), linked, unsubstituted <=> 24 UDP + Stearoyllipoteichoic acid (n=24), linked, N-acetyl-D-glucosamine | cytosol | 2.7.8.- | IHFGKI_03475 | -
rxn10315_c0: isohexadecanoyl-lipoteichoic acid synthesis (n=24), linked, N-acetylglucosamine substituted | 24 UDP-N-acetylglucosamine + Isohexadecanoyllipoteichoic acid (n=24), linked, unsubstituted <=> 24 UDP + Isohexadecanoyllipoteichoic acid (n=24), linked, N-acetyl-D-glucosamine | cytosol | 2.7.8.- | IHFGKI_03475 | -
rxn10308_c0: myristoyl-lipoteichoic acid synthesis (n=24), linked, N-acetylglucosamine substituted | 24 UDP-N-acetylglucosamine + Myristoyllipoteichoic acid (n=24), linked, unsubstituted <=> 24 UDP + Myristoyllipoteichoic acid (n=24), linked, N-acetyl-D-glucosamine | cytosol | 2.7.8.- | IHFGKI_03475 | -
rxn10312_c0: isotetradecanoyl-lipoteichoic acid synthesis (n=24), linked, N-acetylglucosamine substituted | 24 UDP-N-acetylglucosamine + Isotetradecanoyllipoteichoic acid (n=24), linked, unsubstituted <=> 24 UDP + Isotetradecanoyllipoteichoic acid (n=24), linked, N-acetyl-D-glucosamine | cytosol | 2.7.8.- | IHFGKI_03475 | -
rxn10598_c0: sulfoethylcysteine synthase | NADH + H+ + 2-(sulfomethyl)thiazolidine-4-carboxylic acid => NAD + sulfoethylcysteine | cytosol | - | - | -
rxn03324_c0: (1R,2S)-1-hydroxybutane-1,2,4-tricarboxylate:NAD+ oxidoreductase (decarboxylating) | Homoisocitrate + NAD => Oxaloglutarate + NADH + H+ | cytosol | 1.1.1.155, 1.1.1.87 | - | -
rxn01420_c0: (1R,2S)-1-hydroxybutane-1,2,4-tricarboxylate:NAD+ oxidoreductase (decarboxylating) | H+ + Oxaloglutarate => CO2 + 2-Oxoadipate | cytosol | 1.1.1.87 | - | -
rxn10499_c0: 7,8-didemethyl-8-hydroxy-5-deazariboflavin synthetase | H2O + 2 NADP + p-hydroxyphenylpyruvate + 4--1-D-Ribitylamino-5-aminouracil => 7,8-didemethyl-8-hydroxy-5-deazariboflavin + 2 NADPH + NH3 + 2 H+ + Oxalate | cytosol | - | - | -
rxn10611_c0: threo-iso(homo)3citrate dehydrogenase | NAD + (-)threo-iso(homo)3citrate => 2-oxooctanedioic acid + NADH + CO2 | cytosol | - | - | -
rxn10437_c0: alpha-ketosubmerate decarboxylase | H+ + 2-oxooctanedioic acid => CO2 + 7-oxoheptanoic acid | cytosol | - | - | -
rxn10420_c0: 2-phospho-L-lactate synthase | GTP + L-Lactate => GDP + H+ + 2-phospho-L-lactate | cytosol | - | - | -
rxn10567_c0: LPPG synthetase | 2-phospho-L-lactate + GTP => lactyl-(2)-diphospho-(5')-guanosine + PPi | cytosol | - | - | -
rxn10610_c0: threo-iso(homo)2citrate dehydrogenase | NAD + (-)threo-iso(homo)2citrate => NADH + CO2 + 2-oxoheptanedioic acid | cytosol | - | - | -
rxn10435_c0: alpha-ketopimelate:CoA ligase | 2-oxoheptanedioic acid + H2O + Acetyl-CoA => (R)-(homo)3citrate + CoA + H+ | cytosol | - | - | -
rxn08971_c0: NADH dehydrogenase (menaquinone-8 & 0 protons) | NADH + H+ + Menaquinone 8 => NAD + Menaquinol 8 | cytosol | 1.6.5.3 | IHFGKI_00425 or IHFGKI_06925 | -
rxn08527_c0: fumarate reductase | Fumarate + Menaquinol 8 <=> Succinate + Menaquinone 8 | cytosol | 1.3.99.1 | IHFGKI_12450 and IHFGKI_12455 | -
rxn08528_c0: fumarate reductase | Fumarate + 2-Demethylmenaquinol 8 <=> Succinate + 2-Demethylmenaquinone 8 | cytosol | 1.3.99.1 | IHFGKI_12450 and IHFGKI_12455 | -
rxn08976_c0: quinone reductase | NADH + H+ + 2-Demethylmenaquinone 8 => NAD + 2-Demethylmenaquinol 8 | cytosol | 1.6.5.2, 1.6.5.3 | IHFGKI_00425 or IHFGKI_06925 | -
rxn08336_c0: dihydroorotic acid (menaquinone-8) | S-Dihydroorotate + Menaquinone 8 => Orotate + Menaquinol 8 | cytosol | 1.3.3.1 | IHFGKI_07360 | -